SRR9274730.asm1 (Gibbons-Lab/2021_microbiome_course_data): 4 hydroxyphenylacetate catabolism
Organism: an organism or community that the file does not name
5 reactions and 1 gene.
The model file names no subsystems; reactions are grouped by the subsystem or pathway that their identifiers have in BiGG, VMH, KEGG or MetaCyc, so a group may be only a fragment of its pathway.

reaction | equation | compartment | EC | gene rule | PMID
4 hydroxyphenylacetate 3 monooxygenase nadh | 4-Hydroxyphenylacetate + H+ + Nicotinamide adenine dinucleotide - reduced + O2 => 3-4-Dihydroxyphenylacetate + H2O + Nicotinamide adenine dinucleotide | cytosol | 1.14.14.9 | - | -
3 4 dihydroxyphenylacetate 2 3 dioxygenase | 3-4-Dihydroxyphenylacetate + O2 => 2-Hydroxy-5-carboxymethylmuconate-Semialdehyde + H+ | cytosol | 1.13.11.15 | - | -
4 carboxy 2 hydroxymuconate 6 semialdehyde dehydrogenase | 2-Hydroxy-5-carboxymethylmuconate-Semialdehyde + H2O + Nicotinamide adenine dinucleotide => 5-Carboxymethyl-2-hydroxymuconate + 2 H+ + Nicotinamide adenine dinucleotide - reduced | cytosol | 1.1.1.312, 1.2.1.60 | - | -
5 carboxymethyl 2 hydroxymuconate delta isomerase | 5-Carboxymethyl-2-hydroxymuconate => 5-Carboxy-2-oxohept-3-enedioate | cytosol | 5.3.3.10 | - | -
5 carboxy 2 oxohept 3 enedioate decarboxylation | 5-Carboxy-2-oxohept-3-enedioate + H+ => 2-Hydroxyhepta-2-4-dienedioate + CO2 | cytosol | - | k141_109_55 | -